Fischerella-sp-NIES-3754 (paromita98/RECONSTRUCTION-OF-GENOME-SCALE-METABOLIC-MODEL): 4-hydroxymandelate degradation
Organism: an organism or community that the file does not name
3 reactions and 7 genes.

1. 4-hydroxybenzaldehyde:NAD+ oxidoreductase (rxn00957_c0), EC 1.2.1.28
   H2O + NAD + p-Hydroxybenzaldehyde <-> 2 H+ + NADH + 4-Hydroxybenzoate  (cytosol)
   Genes: NZ_AP017305_1_109127_107763 or NZ_AP017305_1_5547762_5546326 or NZ_AP017305_1_5583304_5581871

2. 4-hydroxybenzoate,NADPH:oxygen oxidoreductase (3-hydroxylating) (rxn00962_c0), EC 1.14.13.2
   H+ + O2 + NADPH + 4-Hydroxybenzoate -> H2O + NADP + Protocatechuate  (cytosol)
   Genes: NZ_AP017305_1_2152035_2153312 or NZ_AP017305_1_4339138_4337834 or NZ_AP017305_1_5324815_5323490 or NZ_AP017305_1_5326276_5324951

3. 3-hydroxybenzaldehyde:NAD+ oxidoreductase (rxn07482_c0), EC 1.2.1.28
   H2O + NAD + 3-Hydroxybenzaldehyde <-> 2 H+ + NADH + 3-Hydroxybenzoate  (cytosol)
   Genes: NZ_AP017305_1_109127_107763 or NZ_AP017305_1_5547762_5546326 or NZ_AP017305_1_5583304_5581871

Genes: NZ_AP017305_1_109127_107763, NZ_AP017305_1_5547762_5546326, NZ_AP017305_1_5583304_5581871, NZ_AP017305_1_2152035_2153312, NZ_AP017305_1_4339138_4337834, NZ_AP017305_1_5324815_5323490, NZ_AP017305_1_5326276_5324951